Reactions with no subsystem in Burkholderia cenocepacia (strain AU 1054) (part 4 of 7)
Subsystem of Path2Models BMID000000141218, a genome-scale metabolic model of Burkholderia cenocepacia (strain AU 1054). It holds 887 reactions and 826 genes.

379. RXN-13835
   acyl-[acyl-carrier protein] + a reduced flavodoxin + dioxygen <-> a 7-hydroxy-long-chain acyl-[acp]: + an oxidized flavodoxin + H2O  (intracellular)

380. RXN-13991
   a 7,8-dihydroxy-long-chain acyl-[acp]: + dioxygen + a reduced flavodoxin <-> 7-oxoheptanoyl-[acyl-carrier-protein]: + an n-alkanal + 2 H2O + an oxidized flavodoxin  (intracellular)

381. RXN-13836
   a 7-hydroxy-long-chain acyl-[acp]: + a reduced flavodoxin + dioxygen <-> a 7,8-dihydroxy-long-chain acyl-[acp]: + an oxidized flavodoxin + H2O  (intracellular)

382. MNXR24363_i
   H2O + dCTP(3-) + an oxidized flavodoxin <-> a reduced flavodoxin + CTP(3-)  (intracellular)

383. MNXR24364_i
   H2O + an oxidized flavodoxin + dUTP(3-) <-> UTP (3-) + a reduced flavodoxin  (intracellular)

384. MNXR24870_i, EC 2.7.7.59
   diphosphate(3-) + a uridylylated PII protein <-> a PII protein + UTP (3-)  (intracellular)
   Genes: MetaCyc_GHKX_6150_MONOMER

385. MNXR24844_i, EC 2.7.7.72
   ATP + a tRNA precursor + 2 CTP(3-) <-> 3 diphosphate(3-) + a tRNA containing a 3' CCA end  (intracellular)
   Genes: MetaCyc_GHKX_2464_MONOMER

386. MNXR21418_i, EC 2.7.7.80
   a carboxy-adenylated small subunit of molybdopterin synthase + diphosphate(3-) <-> a small subunit of molybdopterin synthase + ATP  (intracellular)

387. MNXR62726_i, EC 6.2.1.3
   diphosphate(3-) + AMP + eicosapentaenoyl-CoA <-> CoA + all-cis-5,8,11,14,17-icosapentaenoate + ATP  (intracellular)
   Genes: MetaCyc_GHKX_2193_MONOMER

388. MNXR63502_i, EC 2.7.7.75
   H(+) + ATP + molybdopterin(3-) <-> diphosphate(3-) + adenylyl-molybdopterin  (intracellular)
   Genes: MetaCyc_GHKX_6324_MONOMER

389. adenylyl-molybdopterin:molybdate molybdate transferase (AMP-forming) (MNXR61222_i), EC 2.10.1.1
   H(+) + molybdic acid + adenylyl-molybdopterin <-> 3 H(+) + AMP + H2O + MoO2-molybdopterin cofactor  (intracellular)
   Genes: MetaCyc_GHKX_6324_MONOMER

390. MNXR62670_i, EC 6.2.1.3
   2 H(+) + 3-oxocholest-4-en-26-oate + CoA + ATP <-> diphosphate(3-) + AMP + 3-oxocholest-4-en-26-oyl-CoA  (intracellular)
   Genes: MetaCyc_GHKX_2193_MONOMER

391. MNXR61858_i, EC 6.2.1.3
   diphosphate(3-) + AMP + a 2,3,4-saturated fatty acyl CoA <-> CoA + ATP + a 2,3,4-saturated fatty acid  (intracellular)
   Genes: MetaCyc_GHKX_2193_MONOMER

392. MNXR64144_i, EC 1.2.1.-
   H2O + fatty aldehyde + NAD(+) <-> 2 H(+) + NADH(2-) + a 2,3,4-saturated fatty acid  (intracellular)

393. MNXR23949_i, EC 1.3.1.9
   H(+) + NADH(2-) + a trans hex-2-enoyl-[acp] <-> a hexanoyl-[acp] + NAD(+)  (intracellular)

394. MNXR23866_i, EC 1.3.1.39
   H(+) + NADPH + a trans hex-2-enoyl-[acp] <-> NADP(+) + a hexanoyl-[acp]  (intracellular)

395. MNXR63793_i, EC 2.3.1.41
   H(+) + a hexanoyl-[acp] + malonyl-CoA <-> CoA + CO(2) + a 3-oxo-octanoyl-[acp]  (intracellular)
   Genes: MetaCyc_GHKX_305_MONOMER or MetaCyc_GHKX_6269_MONOMER or MetaCyc_GHKX_4146_MONOMER or MetaCyc_GHKX_5160_MONOMER or MetaCyc_GHKX_68_MONOMER or MetaCyc_GHKX_659_MONOMER or MetaCyc_GHKX_663_MONOMER or MetaCyc_GHKX_2198_MONOMER or MetaCyc_GHKX_3016_MONOMER

396. MNXR23868_i, EC 1.1.1.100
   H(+) + NADPH + a 3-oxo-octanoyl-[acp] <-> a (R)-3-hydroxyoctanoyl-[acp] + NADP(+)  (intracellular)

397. MNXR20007_i, EC 4.2.1.59
   H2O + a trans oct-2-enoyl-[acp] <-> a (R)-3-hydroxyoctanoyl-[acp]  (intracellular)

398. MNXR20969_i, EC 1.1.1.100
   H(+) + a 3-oxo-cis-Δ9-hexadecenoyl-[acp] + NADPH <-> a 3R-hydroxy cis Δ9-hexadecenoyl-[acp] + NADP(+)  (intracellular)
   Genes: MetaCyc_GHKX_661_MONOMER or MetaCyc_GHKX_1850_MONOMER

399. MNXR20970_i, EC 4.2.1.59
   a 3R-hydroxy cis Δ9-hexadecenoyl-[acp] <-> a trans-Δ3-cis-Δ9-hexadecenoyl-[acp] + H2O  (intracellular)

400. MNXR3146_i, EC 1.1.1.86
   H(+) + (S)-2-hydroxy-2-ethyl-3-oxobutanoate + NADPH <-> (2R,3R)-2,3-dihydroxy-3-methylpentanoate + NADP(+)  (intracellular)
   Genes: MetaCyc_GHKX_1693_MONOMER

401. MNXR64056_i, EC 1.1.1.100
   H(+) + a cis,cis-delta7,25-3-oxo-C44:2-[acp] + NADPH <-> a cis,cis-delta7,25-3-hydroxyC44:2-[acp] + NADP(+)  (intracellular)
   Genes: MetaCyc_GHKX_661_MONOMER or MetaCyc_GHKX_1850_MONOMER

402. MNXR64080_i, EC 1.1.1.100
   H(+) + a cis-delta5-3-oxo-C24:1-[acp] + NADPH <-> a cis-delta5-3-hydroxyC24:1-[acp] + NADP(+)  (intracellular)
   Genes: MetaCyc_GHKX_661_MONOMER or MetaCyc_GHKX_1850_MONOMER

403. MNXR64017_i, EC 1.1.1.100
   H(+) + a cis,cis-delta15,33-3-oxo-C52:2-[acp] + NADPH <-> a cis,cis-delta15,33-3-hydroxy C52:2-[acp] + NADP(+)  (intracellular)
   Genes: MetaCyc_GHKX_661_MONOMER or MetaCyc_GHKX_1850_MONOMER

404. MNXR61445_i, EC 1.1.1.272
   H(+) + a 2-oxocarboxylate + NADPH <-> NADP(+) + a D-2-hydroxyacid  (intracellular)
   Genes: MetaCyc_GHKX_3794_MONOMER

405. MNXR23869_i, EC 1.3.1.39
   H(+) + NADPH + a trans oct-2-enoyl-[acp] <-> NADP(+) + an octanoyl-[acp]  (intracellular)

406. MNXR63794_i, EC 2.3.1.41
   H(+) + an octanoyl-[acp] + malonyl-CoA <-> CoA + CO(2) + a 3-oxo-decanoyl-[acp]  (intracellular)
   Genes: MetaCyc_GHKX_305_MONOMER or MetaCyc_GHKX_6269_MONOMER or MetaCyc_GHKX_4146_MONOMER or MetaCyc_GHKX_5160_MONOMER or MetaCyc_GHKX_68_MONOMER or MetaCyc_GHKX_659_MONOMER or MetaCyc_GHKX_663_MONOMER or MetaCyc_GHKX_2198_MONOMER or MetaCyc_GHKX_3016_MONOMER

407. MNXR23871_i, EC 1.1.1.100
   H(+) + NADPH + a 3-oxo-decanoyl-[acp] <-> NADP(+) + an (R)-3-hydroxydecanoyl-[acp]  (intracellular)

408. MNXR20342_i, EC 4.2.1.59
   H2O + a trans-Δ2-decenoyl-[acp] <-> an (R)-3-hydroxydecanoyl-[acp]  (intracellular)
   Genes: MetaCyc_GHKX_6269_MONOMER or MetaCyc_GHKX_4146_MONOMER or MetaCyc_GHKX_5160_MONOMER or MetaCyc_GHKX_68_MONOMER or MetaCyc_GHKX_3016_MONOMER

409. MNXR64024_i, EC 1.1.1.100
   H(+) + a cis,cis-delta5,23-3-oxo-C42:2-[acp] + NADPH <-> a cis,cis-delta5,23-3-hydroxyC42:2-[acp] + NADP(+)  (intracellular)
   Genes: MetaCyc_GHKX_661_MONOMER or MetaCyc_GHKX_1850_MONOMER

410. MNXR23872_i, EC 1.3.1.39
   H(+) + NADPH + a trans-Δ2-decenoyl-[acp] <-> NADP(+) + a decanoyl-[acp]  (intracellular)

411. MNXR21510_i, EC 1.1.1.100
   H(+) + a 3-oxo-pimelyl-[acp] methyl ester + NADPH <-> a 3R-hydroxypimelyl-[acp] methyl ester + NADP(+)  (intracellular)

412. MNXR21511_i, EC 4.2.1.59
   a 3R-hydroxypimelyl-[acp] methyl ester <-> an enoylpimelyl-[acp] methyl ester + H2O  (intracellular)

413. MNXR64040_i, EC 1.1.1.100
   H(+) + a cis,cis-delta7,19-3-oxo-C38:2-[acp] + NADPH <-> a cis,cis-delta7,19-3-hydroxyC38:2-[acp] + NADP(+)  (intracellular)
   Genes: MetaCyc_GHKX_661_MONOMER or MetaCyc_GHKX_1850_MONOMER

414. MNXR64074_i, EC 1.1.1.100
   H(+) + a cis,cis-delta21,39-3-oxo-C58:2-[acp] + NADPH <-> a cis,cis-delta21,39-3-hydroxyC58:2-[acp] + NADP(+)  (intracellular)
   Genes: MetaCyc_GHKX_661_MONOMER or MetaCyc_GHKX_1850_MONOMER

415. MNXR64085_i, EC 1.1.1.100
   H(+) + a cis,cis-delta11,29-3-oxo-C48:2-[acp] + NADPH <-> a cis,cis-delta11,29-3-hydroxy C48:2-[acp] + NADP(+)  (intracellular)
   Genes: MetaCyc_GHKX_661_MONOMER or MetaCyc_GHKX_1850_MONOMER

416. MNXR23862_i, EC 1.3.1.39
   H(+) + NADPH + a crotonyl-[acp] <-> NADP(+) + a butyryl-[acp]  (intracellular)
   Genes: MetaCyc_GHKX_6269_MONOMER or MetaCyc_GHKX_4146_MONOMER or MetaCyc_GHKX_5160_MONOMER or MetaCyc_GHKX_68_MONOMER or MetaCyc_GHKX_3016_MONOMER

417. MNXR64091_i, EC 1.1.1.100
   H(+) + a cis,cis-delta19,31-3-oxo-C50:2-[acp] + NADPH <-> a cis,cis-delta19,31-3-hydroxyC50:2-[acp] + NADP(+)  (intracellular)
   Genes: MetaCyc_GHKX_661_MONOMER or MetaCyc_GHKX_1850_MONOMER

418. MNXR20965_i, EC 1.1.1.100
   H(+) + a 3-oxo-cis-Δ7-tetradecenoyl-[acp] + NADPH <-> a 3R-hydroxy cis Δ7-tetradecenoyl-[acp] + NADP(+)  (intracellular)
   Genes: MetaCyc_GHKX_661_MONOMER or MetaCyc_GHKX_1850_MONOMER

419. MNXR20966_i, EC 4.2.1.59
   a 3R-hydroxy cis Δ7-tetradecenoyl-[acp] <-> a trans-Δ3-cis-Δ7-tetradecenoyl-[acp] + H2O  (intracellular)

420. MNXR23892_i, EC 1.1.1.100
   H(+) + a 3-oxo-cis-vaccenoyl-[acp] + NADPH <-> a (R)-3-hydroxy-cis-vaccenoyl-[acp] + NADP(+)  (intracellular)

421. MNXR23893_i, EC 4.2.1.59
   a (R)-3-hydroxy-cis-vaccenoyl-[acp] <-> a cis-vaccen-2-enoyl-[acp] + H2O  (intracellular)

422. Hg:NADP+ oxidoreductase (MNXR7463_i), EC 1.16.1.1
   H(+) + mercury(0) + NADP(+) <-> Hg(2+) + NADPH  (intracellular)
   Genes: MetaCyc_GHKX_4791_MONOMER

423. MNXR20754_i, EC 4.99.1.2
   H(+) + phenylmercury acetate <-> Hg(2+) + benzene + acetate  (intracellular)

424. MNXR20229_i, EC 2.8.3.10
   citrate + a [citrate-lyase] (acetyl form) <-> a [citrate-lyase] (citryl form) + acetate  (intracellular)
   Genes: MetaCyc_GHKX_5885_MONOMER

425. MNXR20228_i, EC 4.1.3.34
   oxaloacetate + a [citrate-lyase] (acetyl form) <-> a [citrate-lyase] (citryl form)  (intracellular)
   Genes: MetaCyc_GHKX_5885_MONOMER

426. MNXR20224_i, EC 6.2.1.22
   acetate + ATP + a [citrate-lyase] (thiol form) <-> diphosphate(3-) + AMP + a [citrate-lyase] (acetyl form)  (intracellular)

427. MNXR19391_i, EC 2.3.1.49
   S-acetylphosphopantotheine(2-) + a [citrate-lyase] (thiol form) <-> D-pantetheine 4'-phosphate + a [citrate-lyase] (acetyl form)  (intracellular)

428. MNXR20227_i, EC 3.1.2.16
   6 H2O + a [citrate-lyase] (acetyl form) <-> 6 acetate + a [citrate-lyase] (thiol form)  (intracellular)

429. O3-Acetyl-L-serine acetate-lyase (adding hydrogen sulfide) (MNXR15376_i), EC 2.5.1.47
   2 H(+) + acetate + L-selenocysteine zwitterion <-> H(+) + O-acetyl-L-serine zwitterion + hydrogen selenide  (intracellular)
   Genes: MetaCyc_GHKX_5617_MONOMER or MetaCyc_GHKX_592_MONOMER

430. O-acetyl-L-homoserine:methanethiol 3-amino-3-carboxypropyltransferase (MNXR585_i), EC 2.5.1.49, 4.2.99.10
   H(+) + acetate + L-methionine zwitterion <-> methanethiol + O-acetyl-L-homoserine zwitterion  (intracellular)
   Genes: MetaCyc_GHKX_4751_MONOMER

431. RXN-14007
   1-methylthio-xylulose 5-phosphate: C6H11O7PS + 2 H(+) <-> 1-deoxy-D-xylulose 5-phosphate(2-) + methanethiol  (intracellular)

432. R07464 (MNXR17318_i)
   4-methyl-5-(2-phosphonatooxyethyl)thiazole(2-) <-> C15815 + 1-deoxy-D-xylulose 5-phosphate(2-) + L-tyrosine zwitterion  (intracellular)
   Genes: Bcen_2695

433. R07465 (MNXR17319_i)
   2-iminoacetate + C15815 + L-tyrosine zwitterion <-> 4-methyl-5-(2-phosphonatooxyethyl)thiazole(2-)  (intracellular)
   Genes: Bcen_2695

434. MNXR24802_i, EC 2.8.1.10
   2-iminoacetate + 1-deoxy-D-xylulose 5-phosphate(2-) + a thiocarboxy-adenylated-[ThiS-Protein] <-> a ThiS sulfur-carrier protein + 2 H2O + (R,Z)- 2-(2-carboxy-4-methylthiazol-5(2H)-ylidene)ethyl phosphate  (intracellular)
   Genes: MetaCyc_GHKX_2750_MONOMER

435. MNXR24017_i, EC 2.7.7.73
   diphosphate(3-) + a carboxy-adenylated-[ThiS sulfur-carrier protein] <-> a ThiS sulfur-carrier protein + ATP  (intracellular)

436. MNXR62641_i, EC 2.5.1.3
   2 H(+) + 2-Methyl-4-amino-5-hydroxymethylpyrimidine diphosphate + (R,Z)- 2-(2-carboxy-4-methylthiazol-5(2H)-ylidene)ethyl phosphate <-> diphosphate(3-) + CO(2) + thiamine(1+) monophosphate(2-)  (intracellular)
   Genes: MetaCyc_GHKX_2749_MONOMER

437. MNXR64034_i, EC 2.3.1.41
   a cis-delta11-C30:1-[acp] + a malonyl-[acp] <-> a cis-delta13-3-oxo-C32:1-[acp] + CO(2) + holo-[acyl-carrier protein]  (intracellular)
   Genes: MetaCyc_GHKX_659_MONOMER or MetaCyc_GHKX_663_MONOMER or MetaCyc_GHKX_2198_MONOMER

438. MNXR64039_i, EC 1.1.1.100
   H(+) + a cis-delta13-3-oxo-C32:1-[acp] + NADPH <-> a cis-delta13-3-hydroxyC32:1-[acp] + NADP(+)  (intracellular)

439. MNXR64031_i, EC 1.1.1.100
   H(+) + a cis,cis-delta13,25-3-oxo-C44:2-[acp] + NADPH <-> a cis,cis-delta13,25-3-hydroxyC44:2-[acp] + NADP(+)  (intracellular)
   Genes: MetaCyc_GHKX_661_MONOMER or MetaCyc_GHKX_1850_MONOMER

440. MNXR64021_i, EC 1.1.1.100
   H(+) + a cis-delta11-3-oxo-C30:1-[acp] + NADPH <-> a cis-delta11-3-hydroxyC30:1-[acp] + NADP(+)  (intracellular)

441. MNXR64079_i, EC 1.1.1.100
   H(+) + a cis,cis-delta17,29-3-oxo-C48:2-[acp] + NADPH <-> a cis,cis-delta17,29-3-hydroxyC48:2-[acp] + NADP(+)  (intracellular)
   Genes: MetaCyc_GHKX_661_MONOMER or MetaCyc_GHKX_1850_MONOMER

442. MNXR21506_i, EC 1.1.1.100
   H(+) + a 3-oxo-glutaryl-[acp] methyl ester + NADPH <-> a 3R-hydroxyglutaryl-[acp] methyl ester + NADP(+)  (intracellular)

443. MNXR21507_i, EC 4.2.1.59
   a 3R-hydroxyglutaryl-[acp] methyl ester <-> an enoylglutaryl-[acp] methyl ester + H2O  (intracellular)

444. MNXR23888_i, EC 1.1.1.100
   H(+) + a 3-oxo-petroslinoyl-[acp] + NADPH <-> a (R)-3-hydroxypetroselinoyl-[acp] + NADP(+)  (intracellular)

445. MNXR23889_i, EC 4.2.1.-
   a petrosel-2-enoyl-[acp] + H2O <-> a (R)-3-hydroxypetroselinoyl-[acp]  (intracellular)

446. MNXR64051_i, EC 1.1.1.100
   H(+) + a cis-delta15-3-oxo-C34:1-[acp] + NADPH <-> a cis-delta15-3-hydroxyC34:1-[acp] + NADP(+)  (intracellular)

447. MNXR64059_i, EC 1.1.1.100
   H(+) + a cis,cis-delta19,37-3-oxo-C56:2-[acp] + NADPH <-> a cis,cis-delta19,37-3-hydroxy-C56:2-[acp] + NADP(+)  (intracellular)
   Genes: MetaCyc_GHKX_661_MONOMER or MetaCyc_GHKX_1850_MONOMER

448. MNXR64065_i, EC 1.1.1.100
   H(+) + a cis,cis-delta15,27-3-oxo-C46:2-[acp] + NADPH <-> a cis,cis-delta15,27-3-hydroxyC46:2-[acp] + NADP(+)  (intracellular)
   Genes: MetaCyc_GHKX_661_MONOMER or MetaCyc_GHKX_1850_MONOMER

449. MNXR64073_i, EC 1.1.1.100
   H(+) + a cis,cis-delta9,27-3-oxo-C46:2-[acp] + NADPH <-> a cis,cis-delta9,27-3-hydroxyC46:2-[acp] + NADP(+)  (intracellular)
   Genes: MetaCyc_GHKX_661_MONOMER or MetaCyc_GHKX_1850_MONOMER

450. MNXR62581_i, EC 1.6.5.2
   H(+) + plastoquinone-9 + NADPH <-> plastoquinol-9 + NADP(+)  (intracellular)
   Genes: MetaCyc_GHKX_4671_MONOMER

451. MNXR26753_i, EC 1.10.3.9
   2 plastoquinol-9 + dioxygen <-> 2 plastoquinone-9 + 2 H2O + 4 hnu  (intracellular)

452. Plastoquinol:oxidized-plastocyanin oxidoreductase (MNXR60778_i), EC 1.10.9.1, 1.10.99.1
   2 H(+) + plastoquinol-9 + 2 an oxidized plastocyanin <-> 4 H(+) + plastoquinone-9 + 2 a reduced plastocyanin  (intracellular)

453. plastocyanin:ferredoxin oxidoreductase (light-dependent) (MNXR61180_i), EC 1.97.1.12
   reduced ferredoxin + an oxidized plastocyanin <-> oxidized ferredoxin + hnu + a reduced plastocyanin  (intracellular)

454. MNXR64047_i, EC 2.3.1.41
   a cis-delta13-C32:1-[acp] + a malonyl-[acp] <-> a cis-delta15-3-oxo-C34:1-[acp] + CO(2) + holo-[acyl-carrier protein]  (intracellular)
   Genes: MetaCyc_GHKX_659_MONOMER or MetaCyc_GHKX_663_MONOMER or MetaCyc_GHKX_2198_MONOMER

455. MNXR64038_i, EC 2.3.1.41
   a cis-docos-3-enoyl-[acp] + a malonyl-[acp] <-> a cis-delta5-3-oxo-C24:1-[acp] + CO(2) + holo-[acyl-carrier protein]  (intracellular)
   Genes: MetaCyc_GHKX_659_MONOMER or MetaCyc_GHKX_663_MONOMER or MetaCyc_GHKX_2198_MONOMER

456. MNXR37931_i
   a cis-Δ3-decenoyl-[acp] + a malonyl-[acp] <-> a 3-oxo-cis-Δ5-dodecenoyl-[acp] + CO(2) + holo-[acyl-carrier protein]  (intracellular)

457. MNXR38093_i, EC 2.3.1.191
   H(+) + UDP-2,3-bis(3-hydroxytetradecanoyl)-D-glucosamine(2-) + holo-[acyl-carrier protein] <-> UDP-3-O-[(3R)-3-hydroxytetradecanoyl]-D-glucosamine(1-) + an (3R)-3-hydroxymyristoyl-[acp]  (intracellular)
   Genes: MetaCyc_GHKX_6162_MONOMER

458. MNXR23879_i, EC 4.2.1.59
   H2O + a trans tetradec-2-enoyl-[acp] <-> an (3R)-3-hydroxymyristoyl-[acp]  (intracellular)
   Genes: MetaCyc_GHKX_6163_MONOMER or MetaCyc_GHKX_6269_MONOMER or MetaCyc_GHKX_4146_MONOMER or MetaCyc_GHKX_5160_MONOMER or MetaCyc_GHKX_68_MONOMER or MetaCyc_GHKX_3016_MONOMER

459. MNXR47463_i, EC 2.3.1.41
   CO(2) + an acetoacetyl-[acp] + holo-[acyl-carrier protein] <-> acetyl-[acyl-carrier protein] + a malonyl-[acp]  (intracellular)
   Genes: MetaCyc_GHKX_305_MONOMER or MetaCyc_GHKX_6269_MONOMER or MetaCyc_GHKX_4146_MONOMER or MetaCyc_GHKX_5160_MONOMER or MetaCyc_GHKX_68_MONOMER or MetaCyc_GHKX_3016_MONOMER

460. MNXR62388_i, EC 2.3.1.180
   a 3-oxo-glutaryl-[acp] methyl ester + CoA + CO(2) <-> a malonyl-[acp] + malonyl-CoA methyl ester  (intracellular)

461. MNXR62017_i, EC 2.3.1.39
   H(+) + holo-[acyl-carrier protein] + malonyl-CoA <-> CoA + a malonyl-[acp]  (intracellular)
   Genes: MetaCyc_GHKX_660_MONOMER or MetaCyc_GHKX_817_MONOMER or MetaCyc_GHKX_6269_MONOMER or MetaCyc_GHKX_4146_MONOMER or MetaCyc_GHKX_5160_MONOMER or MetaCyc_GHKX_68_MONOMER or MetaCyc_GHKX_3016_MONOMER

462. MNXR37790_i
   a 3-oxo-petroslinoyl-[acp] + CO(2) + holo-[acyl-carrier protein] <-> a Δ4-hexadecenoyl-[acp] + a malonyl-[acp]  (intracellular)

463. MNXR62231_i
   2-Hydroxymuconate semialdehyde + CO(2) <-> H(+) + H(+) + 2-hydroxy-5-carboxymuconate-6-semialdehyde  (intracellular)

464. MNXR21085_i
   H(+) + 2-hydroxy-5-carboxymuconate-6-semialdehyde <-> 3,4-dihydroxybenzoate + dioxygen  (intracellular)
   Genes: MetaCyc_GHKX_4207_MONOMER

465. Octane,reduced-rubredoxin:oxygen 1-oxidoreductase (MNXR20110_i), EC 1.14.15.3
   H2O + octan-1-ol + an oxidized rubredoxin <-> dioxygen + octane + a reduced rubredoxin  (intracellular)
   Genes: MetaCyc_GHKX_510_MONOMER

466. MNXR20900_i, EC 1.14.12.13
   H(+) + NADH(2-) + 2-bromobenzoate + dioxygen <-> CO(2) + catechol + NAD(+) + bromide  (intracellular)
   Genes: MetaCyc_GHKX_1340_MONOMER

467. MNXR20899_i, EC 1.14.12.13
   H(+) + NADH(2-) + dioxygen + 2-fluorobenzoate <-> CO(2) + catechol + NAD(+) + fluoride  (intracellular)
   Genes: MetaCyc_GHKX_1340_MONOMER

468. MNXR63176_i, EC 1.14.12.13
   H(+) + NADH(2-) + dioxygen + 2-halobenzoate <-> CO(2) + catechol + halide + NAD(+)  (intracellular)
   Genes: MetaCyc_GHKX_1340_MONOMER

469. MNXR61477_i, EC 3.8.1.10, 3.8.1.2
   H2O + an (S)-2-haloacid <-> (R)-2-hydroxyacid + halide  (intracellular)
   Genes: MetaCyc_GHKX_6545_MONOMER or MetaCyc_GHKX_4389_MONOMER or MetaCyc_GHKX_6120_MONOMER

470. MNXR20901_i, EC 1.14.12.13
   H(+) + NADH(2-) + 2-iodobenzoate + dioxygen <-> CO(2) + iodide + catechol + NAD(+)  (intracellular)

471. MNXR11510_i, EC 6.3.4.6
   2 H(+) + urea-1-carboxylate + ADP + phosphate <-> urea + CO(2) + H2O + ATP  (intracellular)
   Genes: MetaCyc_GHKX_5635_MONOMER

472. MNXR24112_i, EC 1.2.4.1
   H(+) + pyruvate + a [pyruvate dehydrogenase E2 protein] N6-lipoyl-L-lysine <-> CO(2) + a [pyruvate dehydrogenase E2 protein] N6-S-acetyldihydrolipoyl-L-lysine  (intracellular)
   Genes: MetaCyc_GHKX_4869_MONOMER or MetaCyc_GHKX_6026_MONOMER or MetaCyc_GHKX_6337_MONOMER

473. MNXR24111_i, EC 2.3.1.12
   CoA + a [pyruvate dehydrogenase E2 protein] N6-S-acetyldihydrolipoyl-L-lysine <-> a [pyruvate dehydrogenase E2 protein] N6-dihydrolipoyl-L-lysine + acetyl-CoA(4-)  (intracellular)
   Genes: MetaCyc_GHKX_4869_MONOMER or MetaCyc_GHKX_4994_MONOMER

474. MNXR24110_i, EC 1.8.1.4
   H(+) + NADH(2-) + a [pyruvate dehydrogenase E2 protein] N6-lipoyl-L-lysine <-> a [pyruvate dehydrogenase E2 protein] N6-dihydrolipoyl-L-lysine + NAD(+)  (intracellular)
   Genes: MetaCyc_GHKX_4869_MONOMER or MetaCyc_GHKX_788_MONOMER or MetaCyc_GHKX_1057_MONOMER

475. Dihydrolipoamide:NAD+ oxidoreductase (MNXR55548_i), EC 1.8.1.4
   H(+) + NADH(2-) + lipoamide <-> (R)-dihydrolipoamide + NAD(+)  (intracellular)
   Genes: MetaCyc_GHKX_6028_MONOMER or MetaCyc_GHKX_4993_MONOMER or MetaCyc_GHKX_788_MONOMER or MetaCyc_GHKX_1057_MONOMER

476. MNXR22918_i, EC 1.8.1.4
   H(+) + NADH(2-) + an [apo BCAA dehydrogenase E2 protein] N6-lipoyl-L-lysine <-> an [apo BCAA dehydrogenase E2 protein] N6-dihydrolipoyl-L-lysine + NAD(+)  (intracellular)
   Genes: MetaCyc_GHKX_788_MONOMER or MetaCyc_GHKX_1057_MONOMER

477. MNXR19382_i, EC 2.3.1.168
   isobutyryl-CoA + an [apo BCAA dehydrogenase E2 protein] N6-dihydrolipoyl-L-lysine <-> an [apo BCAA dehydrogenase E2 protein] N6-S-[2-methylpropanoyl]dihydrolipoyl-L-lysine + CoA  (intracellular)

478. MNXR61463_i, EC 1.2.4.4
   H(+) + 3-methyl-2-oxobutanoate + an [apo BCAA dehydrogenase E2 protein] N6-lipoyl-L-lysine <-> an [apo BCAA dehydrogenase E2 protein] N6-S-[2-methylpropanoyl]dihydrolipoyl-L-lysine + CO(2)  (intracellular)
   Genes: MetaCyc_GHKX_785_MONOMER

479. MNXR62608_i, EC 4.1.1.32
   CO(2) + phosphoenolpyruvate + IDP <-> ITP(3-) + oxaloacetate  (intracellular)
   Genes: MetaCyc_GHKX_3997_MONOMER

480. MNXR52452_i, EC 1.1.5.4
   a menaquinol + oxaloacetate <-> a menaquinone + (S)-malate  (intracellular)

481. MNXR52112_i, EC 1.3.5.4
   succinate(2-) + a menaquinone <-> a menaquinol + fumarate(2-)  (intracellular)
   Genes: MetaCyc_GHKX_4505_MONOMER

482. MNXR63934_i, EC 1.3.5.3
   protoporphyrinogen(2-) + 3 a menaquinone <-> 3 a menaquinol + Protoporphyrin  (intracellular)

483. MNXR22505_i, EC 4.3.2.1
   L-canavanine + fumarate(2-) <-> canavaninosuccinate  (intracellular)
   Genes: MetaCyc_GHKX_1861_MONOMER

484. MNXR20784_i, EC 6.3.4.5
   H(+) + canavaninosuccinate + diphosphate(3-) + AMP <-> O-ureidohomoserine + ATP + L-aspartate(1-)  (intracellular)
   Genes: MetaCyc_GHKX_4726_MONOMER

485. MNXR23556_i, EC 2.1.3.-
   carbamoyl phosphate(2-) + L-canaline <-> O-ureidohomoserine + phosphate  (intracellular)
   Genes: MetaCyc_GHKX_1986_MONOMER

486. MNXR6776_i, EC 4.1.1.31
   oxaloacetate + phosphate <-> bicarbonate + phosphoenolpyruvate  (intracellular)
   Genes: MetaCyc_GHKX_1857_MONOMER

487. MNXR20175_i, EC 6.3.4.14
   H(+) + a carboxylated-biotinylated [BCCP dimer] + ADP + phosphate <-> ATP + bicarbonate + a biotinylated [BCCP dimer]  (intracellular)
   Genes: MetaCyc_GHKX_126_MONOMER

488. MNXR61852_i, EC 6.4.1.2
   H(+) + ADP + phosphate + malonyl-CoA <-> acetyl-CoA(4-) + ATP + bicarbonate  (intracellular)
   Genes: MetaCyc_GHKX_126_MONOMER or MetaCyc_GHKX_6087_MONOMER or MetaCyc_GHKX_4480_MONOMER or MetaCyc_GHKX_127_MONOMER

489. MNXR62080_i, EC 6.4.1.3
   H(+) + ADP + phosphate + (S)-methylmalonyl-CoA <-> ATP + bicarbonate + propanoyl-CoA  (intracellular)
   Genes: MetaCyc_GHKX_3202_MONOMER

490. MNXR61460_i, EC 1.2.1.27
   H(+) + NADH(2-) + bicarbonate + propanoyl-CoA <-> CoA + H2O + 2-methyl-3-oxopropanoate + NAD(+)  (intracellular)
   Genes: MetaCyc_GHKX_3481_MONOMER or MetaCyc_GHKX_4127_MONOMER or MetaCyc_GHKX_4393_MONOMER or MetaCyc_GHKX_975_MONOMER

491. MNXR22917_i, EC 1.8.1.4
   H(+) + NADH(2-) + a [2-oxoglutarate dehydrogenase E2 protein] N6-lipoyl-L-lysine <-> a [2-oxoglutarate dehydrogenase E2 protein] N6-dihydrolipoyl-L-lysine + NAD(+)  (intracellular)
   Genes: MetaCyc_GHKX_788_MONOMER or MetaCyc_GHKX_1057_MONOMER

492. MNXR64215_i, EC 1.1.1.-
   H2O + 2 NAD(+) + UDP-N-acetyl-alpha-D-mannosamine <-> 3 H(+) + 2 NADH(2-) + UDP-N-acetyl-beta-D-mannosaminouronate  (intracellular)
   Genes: MetaCyc_GHKX_4617_MONOMER

493. MNXR56888_i, EC 2.4.1.180
   H(+) + UDP + beta-D-ManNAcA-(1->4)-alpha-D-GlcNAc-1-diphospho-ditrans,octacis-undecaprenol <-> N-acetyl-D-glucosaminyldiphospho-ditrans,octacis-undecaprenol + UDP-N-acetyl-beta-D-mannosaminouronate  (intracellular)

494. UDP-N-acetyl-D-glucosamine:undecaprenyl-phosphate N-acetyl-D-glucosamine phosphotransferase (MNXR39721_i), EC 2.7.8.33
   UDP-N-acetyl-alpha-D-glucosamine(2-) + ditrans,octacis-undecaprenyl phosphate <-> N-acetyl-D-glucosaminyldiphospho-ditrans,octacis-undecaprenol + UMP(2-)  (intracellular)
   Genes: MetaCyc_GHKX_414_MONOMER

495. MNXR37391_i, EC 2.7.8.13
   ditrans,octacis-undecaprenyl phosphate + UDP-N-acetylmuramoyl-L-alanyl-γ-D-glutamyl-L-lysyl-D-alanine <-> N-acetylmuramoyl-L-alanyl-γ-D-glutamyl-L-lysyl- D-alanyl-diphosphoundecaprenol + UMP(2-)  (intracellular)
   Genes: MetaCyc_GHKX_78_MONOMER

496. MNXR62354_i, EC 2.4.1.227
   H(+) + N-acetylmuramoyl-L-alanyl-D-glutamyl-L-lysyl-D-alanine-diphosphoundecaprenyl-N-acetylglucosamine + UDP <-> N-acetylmuramoyl-L-alanyl-γ-D-glutamyl-L-lysyl- D-alanyl-diphosphoundecaprenol + UDP-N-acetyl-alpha-D-glucosamine(2-)  (intracellular)
   Genes: MetaCyc_GHKX_81_MONOMER

497. MNXR62270_i, EC 2.4.1.227
   H(+) + N-acetylglucosamine--N-acetylmuramyl-(pentapeptide) pyrophosphoryl-decaprenol + UDP <-> N-acetylmuramoyl-pentapeptide-diphospho-decaprenol + UDP-N-acetyl-alpha-D-glucosamine(2-)  (intracellular)
   Genes: MetaCyc_GHKX_81_MONOMER

498. MNXR62269_i, EC 2.7.8.-
   UDP-N-acetylmuramoyl-L-alanyl-D-glutamyl-6-carboxy-L-lysyl-D-alanyl-D-alanine + trans,octacis-decaprenyl phosphate <-> N-acetylmuramoyl-pentapeptide-diphospho-decaprenol + UMP(2-)  (intracellular)
   Genes: MetaCyc_GHKX_78_MONOMER

499. MNXR36198_i, EC 2.7.8.13
   UDP-N-acetylmuramoyl-L-alanyl-gamma-D-glutamyl-L-lysyl-D-alanyl-D-alanine(3-) + ditrans,octacis-undecaprenyl phosphate <-> undecaprenyldiphosphonato-N-acetylmuramoyl-L-alanyl-D-gamma-glutamyl-L-lysyl-D-alanyl-D-alanine + UMP(2-)  (intracellular)
   Genes: MetaCyc_GHKX_78_MONOMER

500. MNXR61617_i, EC 2.7.8.6
   UMP(2-) + α-D-galactosyl-diphosphoundecaprenol <-> ditrans,octacis-undecaprenyl phosphate + UDP-alpha-D-galactose  (intracellular)
   Genes: MetaCyc_GHKX_4224_MONOMER

501. MNXR63879_i, EC 2.4.1.44
   H(+) + UDP + galactosyl-glucosyl-(heptosyl)3-Kdo2-lipid A-bisphosphate <-> UDP-alpha-D-galactose + glucosyl-(heptosyl)3-Kdo2-lipid A-bisphosphate  (intracellular)

502. MNXR37957_i, EC 2.7.1.-
   H(+) + ADP + glucosyl-(heptosyl)3-Kdo2-lipid A-bisphosphate <-> ATP + glucosyl-(heptosyl)3-Kdo2-lipid A-phosphate  (intracellular)

503. MNXR37956_i, EC 2.4.-.-
   H(+) + ADP + glucosyl-(heptosyl)3-Kdo2-lipid A-phosphate <-> ADP-L-glycero-beta-D-manno-heptose + glucosyl-(heptosyl)2-Kdo2-lipid A-phosphate  (intracellular)

504. MNXR37955_i, EC 2.7.1.-
   H(+) + ADP + glucosyl-(heptosyl)2-Kdo2-lipid A-phosphate <-> ATP + glucosyl-(heptosyl)2-Kdo2-lipid A  (intracellular)

505. MNXR63878_i, EC 2.4.1.-
   H(+) + UDP + glucosyl-(heptosyl)2-Kdo2-lipid A <-> UDP-D-glucose(2-) + (heptosyl)2-Kdo2-lipid A  (intracellular)

506. MNXR37951_i, EC 2.-.-.-
   H(+) + ADP + (heptosyl)2-Kdo2-lipid A <-> ADP-L-glycero-beta-D-manno-heptose + heptosyl-Kdo2-lipid A  (intracellular)
   Genes: MetaCyc_GHKX_2066_MONOMER

507. MNXR24189_i
   H(+) + heptosyl-Kdo2-lipid IVA + ADP <-> (KDO)2-lipid IVA + ADP-L-glycero-beta-D-manno-heptose  (intracellular)
   Genes: MetaCyc_GHKX_422_MONOMER or MetaCyc_GHKX_519_MONOMER

508. MNXR37953_i, EC 2.4.-.-
   2 H(+) + ADP-L-glycero-beta-D-manno-heptose + Kdo2-lipid A(6-) <-> ADP + heptosyl-Kdo2-lipid A  (intracellular)
   Genes: MetaCyc_GHKX_422_MONOMER or MetaCyc_GHKX_519_MONOMER

509. MNXR37961_i, EC 2.4.-.-
   H(+) + ADP + lipid A-core <-> ADP-L-glycero-beta-D-manno-heptose + galactosyl-(glucosyl)3-(heptosyl)3-Kdo2-lipid A-bisphosphate  (intracellular)

510. MNXR63881_i, EC 2.4.1.58
   H(+) + UDP + galactosyl-(glucosyl)3-(heptosyl)3-Kdo2-lipid A-bisphosphate <-> UDP-D-glucose(2-) + galactosyl-(glucosyl)2-(heptosyl)3-Kdo2-lipid A-bisphosphate  (intracellular)

511. MNXR63880_i, EC 2.4.1.73
   H(+) + UDP + galactosyl-(glucosyl)2-(heptosyl)3-Kdo2-lipid A-bisphosphate <-> UDP-D-glucose(2-) + galactosyl-glucosyl-(heptosyl)3-Kdo2-lipid A-bisphosphate  (intracellular)

512. MNXR61899_i, EC 2.4.1.12
   cellulose + UDP <-> cellulose + UDP-D-glucose(2-)  (intracellular)
   Genes: MetaCyc_GHKX_922_MONOMER or MetaCyc_GHKX_928_MONOMER

513. MNXR49662_i, EC 3.2.1.4
   cellodextrin <-> cellulose + H2O  (intracellular)
   Genes: MetaCyc_GHKX_4282_MONOMER or MetaCyc_GHKX_4590_MONOMER or MetaCyc_GHKX_1548_MONOMER or MetaCyc_GHKX_1549_MONOMER or MetaCyc_GHKX_923_MONOMER

514. MNXR64148_i, EC 1.2.1.-
   H2O + fatty aldehyde + NAD(+) <-> 2 H(+) + NADH(2-) + a straight chain 2,3,4-saturated fatty acid  (intracellular)
   Genes: MetaCyc_GHKX_5616_MONOMER or MetaCyc_GHKX_3385_MONOMER or MetaCyc_GHKX_1849_MONOMER or MetaCyc_GHKX_2423_MONOMER or MetaCyc_GHKX_2990_MONOMER